Cardiolipin Biosynthesis CL(16:1(9Z)/16:1(9Z)/22:0/22:0) (SMP0098754, PW099777)

Organism: Drosophila melanogaster
Category: Metabolite Pathway / Metabolic

Description
Cardiolipin (CL) is an important component of the inner mitochondrial membrane where it constitutes about 20% of the total lipid composition. It is essential for the optimal function of numerous enzymes that are involved in mitochondrial energy metabolism (Wikipedia). Cardiolipin biosynthesis occurs mainly in the mitochondria, but there also exists an alternative synthesis route for CDP-diacylglycerol that takes place in the endoplasmic reticulum. This second route may supplement this pathway. All membrane-localized enzymes are coloured dark green in the image. First, dihydroxyacetone phosphate (or glycerone phosphate) from glycolysis is used by the cytosolic enzyme glycerol-3-phosphate dehydrogenase [NAD(+)] to synthesize sn-glycerol 3-phosphate. Second, the mitochondrial outer membrane enzyme glycerol-3-phosphate acyltransferase esterifies an acyl-group to the sn-1 position of sn-glycerol 3-phosphate to form 1-acyl-sn-glycerol 3-phosphate (lysophosphatidic acid or LPA). Third, the enzyme 1-acyl-sn-glycerol-3-phosphate acyltransferase converts LPA into phosphatidic acid (PA or 1,2-diacyl-sn-glycerol 3-phosphate) by esterifying an acyl-group to the sn-2 position of the glycerol backbone. PA is then transferred to the inner mitochondrial membrane to continue cardiolipin synthesis. Fourth, magnesium-dependent phosphatidate cytidylyltransferase catalyzes the conversion of PA into CDP-diacylglycerol. Fifth, CDP-diacylglycerol--glycerol-3-phosphate 3-phosphatidyltransferase synthesizes phosphatidylglycerophosphate (PGP). Sixth, phosphatidylglycerophosphatase and protein-tyrosine phosphatase dephosphorylates PGP to form phosphatidylglycerol (PG). Last, cardiolipin synthase catalyzes the synthesis of cardiolipin by transferring a phosphatidyl group from a second CDP-diacylglycerol to PG. It requires a divalent metal cation cofactor.

Proteins
Phosphatidate cytidylyltransferase (CdsA-RA, B6IDT4); BcDNA.GH07066 (mino, Q9Y137); 1-acyl-sn-glycerol-3-phosphate acyltransferase (Agpat1, Q9VYJ4); Glycerol-3-phosphate dehydrogenase [NAD(+)], cytoplasmic (Gpdh, Q9VML0); CDP-diacylglycerol--glycerol-3-phosphate 3-phosphatidyltransferase (PL D, Q9VE36); Phosphatidylglycerophosphatase and protein-tyrosine phosphatase 1 (PTPMT1, Q9VCI6); Probable cardiolipin synthase (CMP-forming) (CLS, Q9VBN4)

Metabolites
CDP-DG(16:1(9Z)/16:1(9Z)); CDP-DG(22:0/22:0); CL(16:1(9Z)/16:1(9Z)/22:0/22:0); Coenzyme A; Cytidine monophosphate; Cytidine triphosphate; Dihydroxyacetone phosphate; Glycerol 3-phosphate; Hydrogen Ion; LPA(16:1(9Z)/0:0); NAD; NADH; PA(16:1(9Z)/16:1(9Z)); PG(16:1(9Z)/16:1(9Z)); PGP(16:1(9Z)/16:1(9Z)); Palmitoleyl-CoA; Phosphate; Pyrophosphate; Water

Steps
1. NADH + Dihydroxyacetone phosphate + Hydrogen Ion => NAD + Glycerol 3-phosphate; catalysed by Glycerol-3-phosphate dehydrogenase [NAD(+)], cytoplasmic (Gpdh)
2. Palmitoleyl-CoA + Glycerol 3-phosphate => Coenzyme A + LPA(16:1(9Z)/0:0); catalysed by BcDNA.GH07066 (mino)
3. LPA(16:1(9Z)/0:0) + Palmitoleyl-CoA => Coenzyme A + PA(16:1(9Z)/16:1(9Z)); catalysed by 1-acyl-sn-glycerol-3-phosphate acyltransferase (Agpat1)
4. Transport: PA(16:1(9Z)/16:1(9Z)) [Mitochondrial Outer Membrane] => PA(16:1(9Z)/16:1(9Z)) [Mitochondrial Inner Membrane]
5. Cytidine triphosphate + PA(16:1(9Z)/16:1(9Z)) => CDP-DG(16:1(9Z)/16:1(9Z)) + Pyrophosphate; catalysed by Phosphatidate cytidylyltransferase (CdsA-RA); EC 2.7.7.41
6. CDP-DG(16:1(9Z)/16:1(9Z)) + Glycerol 3-phosphate => Cytidine monophosphate + PGP(16:1(9Z)/16:1(9Z)); catalysed by CDP-diacylglycerol--glycerol-3-phosphate 3-phosphatidyltransferase (PL D); EC 2.7.8.5
7. PGP(16:1(9Z)/16:1(9Z)) + Water => PG(16:1(9Z)/16:1(9Z)) + Phosphate; catalysed by Phosphatidylglycerophosphatase and protein-tyrosine phosphatase 1 (PTPMT1)
8. PG(16:1(9Z)/16:1(9Z)) + CDP-DG(22:0/22:0) => Cytidine monophosphate + CL(16:1(9Z)/16:1(9Z)/22:0/22:0); catalysed by Probable cardiolipin synthase (CMP-forming) (CLS)

Linked pathways
Glycolysis via Dihydroxyacetone phosphate

References
PMID 21676256, PMID 22409430, PMID 21985965, PMID 10731132, PMID 12537568, PMID 12537572